A KEGG organism pathway
Organism: Acinetobacter lanii (Prokaryotes > Bacteria > other Gammaproteobacteria > Acinetobacter) (part 1 of 2)
Derived from the reference map by orthology, which does not show that the pathway is active here.

Reaction sequence 1:
1) Pyruvate <=> (S)-2-Acetolactate. (S)-2-Acetolactate + CO2 <=> 2 Pyruvate (R00226, EC 2.2.1.6). Catalysed by acetolactate synthase I/II/III large subunit: G8D99_02450; acetolactate synthase I/III small subunit: ilvN (G8D99_02455).
2) (S)-2-Acetolactate <=> 3-Hydroxy-3-methyl-2-oxobutanoic acid (R05071, EC 1.1.1.86). Catalysed by ketol-acid reductoisomerase: ilvC (G8D99_02460).
3) 3-Hydroxy-3-methyl-2-oxobutanoic acid <=> (R)-2,3-Dihydroxy-3-methylbutanoate. (R)-2,3-Dihydroxy-3-methylbutanoate + NADP+ <=> 3-Hydroxy-3-methyl-2-oxobutanoic acid + NADPH + H+ (R04440, EC 1.1.1.86). Catalysed by ketol-acid reductoisomerase: ilvC.
* Alternative to steps 2-3: (S)-2-Acetolactate => (R)-2,3-Dihydroxy-3-methylbutanoate. (R)-2,3-Dihydroxy-3-methylbutanoate + NADP+ <=> (S)-2-Acetolactate + NADPH + H+ (R04439, EC 1.1.1.86). Catalysed by ketol-acid reductoisomerase: ilvC.
4) (R)-2,3-Dihydroxy-3-methylbutanoate <=> 3-Methyl-2-oxobutanoic acid. (R)-2,3-Dihydroxy-3-methylbutanoate <=> 3-Methyl-2-oxobutanoic acid + H2O (R04441, EC 4.2.1.9). Catalysed by dihydroxy-acid dehydratase: ilvD (G8D99_15280).
5) 3-Methyl-2-oxobutanoic acid <=> L-Valine. L-Valine + 2-Oxoglutarate <=> 3-Methyl-2-oxobutanoic acid + L-Glutamate (R01214, EC 2.6.1.42). Catalysed by branched-chain amino acid aminotransferase: G8D99_02595.
6) New starting compound: 2-Oxobutanoate <=> (S)-2-Aceto-2-hydroxybutanoate. Pyruvate + 2-Oxobutanoate <=> (S)-2-Aceto-2-hydroxybutanoate + CO2 (R08648, EC 2.2.1.6). Catalysed by acetolactate synthase I/II/III large subunit: G8D99_02450; acetolactate synthase I/III small subunit: ilvN.
7) (S)-2-Aceto-2-hydroxybutanoate <=> (R)-3-Hydroxy-3-methyl-2-oxopentanoate (R05069, EC 1.1.1.86). Catalysed by ketol-acid reductoisomerase: ilvC.
8) (R)-3-Hydroxy-3-methyl-2-oxopentanoate <=> (R)-2,3-Dihydroxy-3-methylpentanoate. (R)-2,3-Dihydroxy-3-methylpentanoate + NADP+ <=> (R)-3-Hydroxy-3-methyl-2-oxopentanoate + NADPH + H+ (R05068, EC 1.1.1.86). Catalysed by ketol-acid reductoisomerase: ilvC.
9) (R)-2,3-Dihydroxy-3-methylpentanoate <=> (S)-3-Methyl-2-oxopentanoic acid. (R)-2,3-Dihydroxy-3-methylpentanoate <=> (S)-3-Methyl-2-oxopentanoic acid + H2O (R05070, EC 4.2.1.9). Catalysed by dihydroxy-acid dehydratase: ilvD.
10) (S)-3-Methyl-2-oxopentanoic acid <=> L-Isoleucine. L-Isoleucine + 2-Oxoglutarate <=> (S)-3-Methyl-2-oxopentanoic acid + L-Glutamate (R02199, EC 2.6.1.42). Catalysed by branched-chain amino acid aminotransferase: G8D99_02595.

Reaction sequence 2:
1) 5-Phospho-alpha-D-ribose 1-diphosphate <=> 1-(5-Phospho-D-ribosyl)-ATP. 1-(5-Phospho-D-ribosyl)-ATP + Diphosphate <=> ATP + 5-Phospho-alpha-D-ribose 1-diphosphate (R01071, EC 2.4.2.17). Catalysed by ATP phosphoribosyltransferase: G8D99_12120; ATP phosphoribosyltransferase regulatory subunit: G8D99_05235.
2) 1-(5-Phospho-D-ribosyl)-ATP <=> Phosphoribosyl-AMP. 1-(5-Phospho-D-ribosyl)-ATP + H2O <=> Phosphoribosyl-AMP + Diphosphate (R04035, EC 3.6.1.31). Catalysed by phosphoribosyl-AMP cyclohydrolase / phosphoribosyl-ATP pyrophosphohydrolase: G8D99_01420.
3) Phosphoribosyl-AMP <=> 5-(5-Phospho-D-ribosylaminoformimino)-1-(5-phosphoribosyl)-imidazole-4-carboxamide. Phosphoribosyl-AMP + H2O <=> 5-(5-Phospho-D-ribosylaminoformimino)-1-(5-phosphoribosyl)-imidazole-4-carboxamide (R04037, EC 3.5.4.19). Catalysed by phosphoribosyl-AMP cyclohydrolase / phosphoribosyl-ATP pyrophosphohydrolase: G8D99_01420.
4) 5-(5-Phospho-D-ribosylaminoformimino)-1-(5-phosphoribosyl)-imidazole-4-carboxamide <=> N-(5'-Phospho-D-1'-ribulosylformimino)-5-amino-1-(5''-phospho-D-ribosyl)-4-imidazolecarboxamide (R04640, EC 5.3.1.16). Catalysed by phosphoribosylformimino-5-aminoimidazole carboxamide ribotide isomerase: hisA (G8D99_01125).
5) N-(5'-Phospho-D-1'-ribulosylformimino)-5-amino-1-(5''-phospho-D-ribosyl)-4-imidazolecarboxamide <=> D-erythro-1-(Imidazol-4-yl)glycerol 3-phosphate. N-(5'-Phospho-D-1'-ribulosylformimino)-5-amino-1-(5''-phospho-D-ribosyl)-4-imidazolecarboxamide + L-Glutamine <=> D-erythro-1-(Imidazol-4-yl)glycerol 3-phosphate + 1-(5'-Phosphoribosyl)-5-amino-4-imidazolecarboxamide + L-Glutamate (R04558, EC 4.3.2.10). Catalysed by imidazole glycerol-phosphate synthase subunit HisF: hisF (G8D99_01070); imidazole glycerol-phosphate synthase subunit HisH: hisH (G8D99_01145).
6) D-erythro-1-(Imidazol-4-yl)glycerol 3-phosphate <=> 3-(Imidazol-4-yl)-2-oxopropyl phosphate. D-erythro-1-(Imidazol-4-yl)glycerol 3-phosphate <=> 3-(Imidazol-4-yl)-2-oxopropyl phosphate + H2O (R03457, EC 4.2.1.19). Catalysed by imidazoleglycerol-phosphate dehydratase: hisB (G8D99_01150).
7) 3-(Imidazol-4-yl)-2-oxopropyl phosphate <=> L-Histidinol phosphate. L-Histidinol phosphate + 2-Oxoglutarate <=> 3-(Imidazol-4-yl)-2-oxopropyl phosphate + L-Glutamate (R03243, EC 2.6.1.9). Catalysed by histidinol-phosphate aminotransferase: G8D99_12110.
8) L-Histidinol phosphate <=> L-Histidinol. L-Histidinol phosphate + H2O <=> L-Histidinol + Orthophosphate (R03013, EC 3.1.3.15). Catalysed by histidinol-phosphatase: G8D99_13315.
9) L-Histidinol <=> L-Histidinal. L-Histidinol + NAD+ <=> L-Histidinal + NADH + H+ (R03012, EC 1.1.1.23). Catalysed by histidinol dehydrogenase: hisD (G8D99_12115).
10) L-Histidinal <=> L-Histidine. L-Histidinal + H2O + NAD+ <=> L-Histidine + NADH + H+ (R01163, EC 1.1.1.23). Catalysed by histidinol dehydrogenase: hisD.

Reaction sequence 3:
1) L-Glutamate <=> L-Glutamyl-tRNA(Glu). tRNA(Glu) + L-Glutamate + ATP <=> L-Glutamyl-tRNA(Glu) + Diphosphate + AMP (R05578, EC 6.1.1.17). Catalysed by glutamyl-tRNA synthetase: G8D99_01255.
2) L-Glutamyl-tRNA(Glu) <=> (S)-4-Amino-5-oxopentanoate. L-Glutamyl-tRNA(Glu) + NADPH + H+ <=> (S)-4-Amino-5-oxopentanoate + tRNA(Glu) + NADP+ (R04109, EC 1.2.1.70). Catalysed by glutamyl-tRNA reductase: G8D99_11180.
3) (S)-4-Amino-5-oxopentanoate <=> 5-Aminolevulinate. 5-Aminolevulinate <=> (S)-4-Amino-5-oxopentanoate (R02272, EC 5.4.3.8). Catalysed by glutamate-1-semialdehyde 2,1-aminomutase: hemL (G8D99_10300).
4) 5-Aminolevulinate <=> Porphobilinogen. 2 5-Aminolevulinate <=> Porphobilinogen + 2 H2O (R00036, EC 4.2.1.24). Catalysed by porphobilinogen synthase: hemB (G8D99_11745).
5) Porphobilinogen <=> Hydroxymethylbilane. 4 Porphobilinogen + H2O <=> Hydroxymethylbilane + 4 Ammonia (R00084, EC 2.5.1.61). Catalysed by hydroxymethylbilane synthase: hemC (G8D99_14280).
6) Hydroxymethylbilane <=> Uroporphyrinogen III. Hydroxymethylbilane <=> Uroporphyrinogen III + H2O (R03165, EC 4.2.1.75). Catalysed by uroporphyrinogen-III synthase: G8D99_07490, G8D99_14275.
7) Uroporphyrinogen III <=> Coproporphyrinogen III. Uroporphyrinogen III <=> Coproporphyrinogen III + 4 CO2 (R03197, EC 4.1.1.37). Catalysed by uroporphyrinogen decarboxylase: G8D99_04310.
8) Coproporphyrinogen III <=> Protoporphyrinogen IX. Coproporphyrinogen III + Oxygen <=> Protoporphyrinogen IX + 2 CO2 + 2 H2O (R03220, EC 1.3.3.3). Catalysed by coproporphyrinogen III oxidase: hemF (G8D99_01730).
9) Protoporphyrinogen IX => Protoporphyrin. Protoporphyrinogen IX + 3 Acceptor <=> Protoporphyrin + 3 Reduced acceptor (R12605, EC 1.3.99.-). Catalysed by protoporphyrinogen IX oxidase: hemJ (G8D99_11955).
10) Protoporphyrin <=> Heme. Protoporphyrin + Fe2+ <=> Heme + 2 H+ (R00310, EC 4.98.1.1). Catalysed by protoporphyrin/coproporphyrin ferrochelatase: hemH (G8D99_01640).

Reaction sequence 4:
1) L-Glutamyl-tRNA(Glu) <=> (S)-4-Amino-5-oxopentanoate. Reaction R04109 (G8D99_11180), as in step 2 of reaction sequence 3.
2) (S)-4-Amino-5-oxopentanoate <=> 5-Aminolevulinate. Reaction R02272 (hemL), as in step 3 of reaction sequence 3.
3) 5-Aminolevulinate <=> Porphobilinogen. Reaction R00036 (hemB), as in step 4 of reaction sequence 3.
4) Porphobilinogen <=> Hydroxymethylbilane. Reaction R00084 (hemC), as in step 5 of reaction sequence 3.
5) Hydroxymethylbilane <=> Uroporphyrinogen III. Reaction R03165 (G8D99_07490, G8D99_14275), as in step 6 of reaction sequence 3.
6) Uroporphyrinogen III <=> Precorrin 2. 2 S-Adenosyl-L-methionine + Uroporphyrinogen III <=> 2 S-Adenosyl-L-homocysteine + Precorrin 2 (R03194, EC 2.1.1.107). Catalysed by uroporphyrin-III C-methyltransferase / precorrin-2 dehydrogenase / sirohydrochlorin ferrochelatase: cobA (G8D99_11310).
7) Precorrin 2 <=> Sirohydrochlorin. Precorrin 2 + NAD+ <=> Sirohydrochlorin + NADH + H+ (R03947, EC 1.3.1.76). Catalysed by uroporphyrin-III C-methyltransferase / precorrin-2 dehydrogenase / sirohydrochlorin ferrochelatase: cobA.
8) Sirohydrochlorin <=> Siroheme. Siroheme + 2 H+ <=> Fe2+ + Sirohydrochlorin (R02864, EC 4.99.1.4). Catalysed by uroporphyrin-III C-methyltransferase / precorrin-2 dehydrogenase / sirohydrochlorin ferrochelatase: cobA.

Reaction sequence 5:
1) Phosphoenolpyruvate + D-Erythrose 4-phosphate <=> 2-Dehydro-3-deoxy-D-arabino-heptonate 7-phosphate. Phosphoenolpyruvate + D-Erythrose 4-phosphate + H2O <=> 2-Dehydro-3-deoxy-D-arabino-heptonate 7-phosphate + Orthophosphate (R01826, EC 2.5.1.54). Catalysed by 3-deoxy-7-phosphoheptulonate synthase: G8D99_07705, G8D99_09120.
2) 2-Dehydro-3-deoxy-D-arabino-heptonate 7-phosphate <=> 3-Dehydroquinate. 2-Dehydro-3-deoxy-D-arabino-heptonate 7-phosphate <=> 3-Dehydroquinate + Orthophosphate (R03083, EC 4.2.3.4). Catalysed by 3-dehydroquinate synthase: aroB (G8D99_01350).
3) 3-Dehydroquinate <=> 3-Dehydroshikimate. 3-Dehydroquinate <=> 3-Dehydroshikimate + H2O (R03084, EC 4.2.1.10). Catalysed by 3-dehydroquinate dehydratase II: aroQ (G8D99_07375).
4) 3-Dehydroshikimate <=> Shikimate. Shikimate + NADP+ <=> 3-Dehydroshikimate + NADPH + H+ (R02413, EC 1.1.1.25). Catalysed by shikimate dehydrogenase: aroE (G8D99_01720).
5) Shikimate <=> Shikimate 3-phosphate. ATP + Shikimate <=> ADP + Shikimate 3-phosphate (R02412, EC 2.7.1.71). Catalysed by shikimate kinase: aroK (G8D99_01345).
6) Shikimate 3-phosphate <=> 5-O-(1-Carboxyvinyl)-3-phosphoshikimate. Phosphoenolpyruvate + Shikimate 3-phosphate <=> Orthophosphate + 5-O-(1-Carboxyvinyl)-3-phosphoshikimate (R03460, EC 2.5.1.19). Catalysed by cyclohexadieny/prephenate dehydrogenase / 3-phosphoshikimate 1-carboxyvinyltransferase: G8D99_10450.
7) 5-O-(1-Carboxyvinyl)-3-phosphoshikimate <=> Chorismate. 5-O-(1-Carboxyvinyl)-3-phosphoshikimate <=> Chorismate + Orthophosphate (R01714, EC 4.2.3.5). Catalysed by chorismate synthase: aroC (G8D99_07300).

Reaction sequence 6:
1) Chorismate <=> Anthranilate. Chorismate + Ammonia <=> Anthranilate + Pyruvate + H2O (R00985, EC 4.1.3.27). Catalysed by anthranilate synthase component I: trpE (G8D99_14225); anthranilate synthase component II: G8D99_04385. Alternatively: Chorismate + L-Glutamine <=> Anthranilate + Pyruvate + L-Glutamate (R00986, EC 4.1.3.27). Catalysed by anthranilate synthase component I: trpE; anthranilate synthase component II: G8D99_04385.
2) Anthranilate <=> N-(5-Phospho-D-ribosyl)anthranilate. N-(5-Phospho-D-ribosyl)anthranilate + Diphosphate <=> Anthranilate + 5-Phospho-alpha-D-ribose 1-diphosphate (R01073, EC 2.4.2.18). Catalysed by anthranilate phosphoribosyltransferase: trpD (G8D99_04380).
3) N-(5-Phospho-D-ribosyl)anthranilate <=> 1-(2-Carboxyphenylamino)-1-deoxy-D-ribulose 5-phosphate (R03509, EC 5.3.1.24). Catalysed by phosphoribosylanthranilate isomerase: G8D99_02755.
4) 1-(2-Carboxyphenylamino)-1-deoxy-D-ribulose 5-phosphate <=> Indoleglycerol phosphate. 1-(2-Carboxyphenylamino)-1-deoxy-D-ribulose 5-phosphate <=> Indoleglycerol phosphate + CO2 + H2O (R03508, EC 4.1.1.48). Catalysed by indole-3-glycerol phosphate synthase: trpC (G8D99_04375).
5) Indoleglycerol phosphate <=> L-Tryptophan. L-Serine + Indoleglycerol phosphate <=> L-Tryptophan + D-Glyceraldehyde 3-phosphate + H2O (R02722, EC 4.2.1.20). Catalysed by tryptophan synthase alpha chain: G8D99_12280; tryptophan synthase beta chain: trpB (G8D99_02760), trpB (G8D99_08880).

Reaction sequence 7:
1) Acetyl-CoA + Oxaloacetate <=> Citrate. Citrate + CoA <=> Acetyl-CoA + H2O + Oxaloacetate (R00351, EC 2.3.3.1, 2.3.3.5). Catalysed by citrate synthase: gltA (G8D99_11060); 2-methylcitrate synthase: prpC (G8D99_07030).
2) Citrate <=> cis-Aconitate. Citrate <=> cis-Aconitate + H2O (R01325, EC 4.2.1.3). Catalysed by aconitate hydratase 2 / 2-methylisocitrate dehydratase: G8D99_05860.
3) cis-Aconitate <=> Isocitrate. Isocitrate <=> cis-Aconitate + H2O (R01900, EC 4.2.1.3). Catalysed by aconitate hydratase 2 / 2-methylisocitrate dehydratase: G8D99_05860.
4) Isocitrate <=> Glyoxylate. Isocitrate <=> Succinate + Glyoxylate (R00479, EC 4.1.3.1). Catalysed by isocitrate/methylisocitrate lyase: G8D99_04015.
5) Acetyl-CoA + Glyoxylate <=> (S)-Malate. (S)-Malate + CoA <=> Acetyl-CoA + H2O + Glyoxylate (R00472, EC 2.3.3.9). Catalysed by malate synthase: G8D99_09380.
6) (S)-Malate <=> Oxaloacetate. (S)-Malate + NAD+ <=> Oxaloacetate + NADH + H+ (R00342, EC 1.1.1.37). Catalysed by malate dehydrogenase: G8D99_02165.

Reaction sequence 8:
1) L-Aspartate <=> 4-Phospho-L-aspartate. ATP + L-Aspartate <=> ADP + 4-Phospho-L-aspartate (R00480, EC 2.7.2.4). Catalysed by aspartate kinase: G8D99_05200.
2) 4-Phospho-L-aspartate <=> L-Aspartate 4-semialdehyde. L-Aspartate 4-semialdehyde + Orthophosphate + NADP+ <=> 4-Phospho-L-aspartate + NADPH + H+ (R02291, EC 1.2.1.11). Catalysed by aspartate-semialdehyde dehydrogenase: asd (G8D99_13230).
3) L-Aspartate 4-semialdehyde <=> L-Homoserine. L-Homoserine + NAD+ <=> L-Aspartate 4-semialdehyde + NADH + H+ (R01773, EC 1.1.1.3). Catalysed by homoserine dehydrogenase: G8D99_14390. Alternatively: L-Homoserine + NADP+ <=> L-Aspartate 4-semialdehyde + NADPH + H+ (R01775, EC 1.1.1.3). Catalysed by homoserine dehydrogenase: G8D99_14390.
4) L-Homoserine <=> O-Phospho-L-homoserine. ATP + L-Homoserine <=> ADP + O-Phospho-L-homoserine (R01771, EC 2.7.1.39). Catalysed by phosphoserine / homoserine phosphotransferase: thrH (G8D99_03895); homoserine kinase type II: G8D99_01075.
5) O-Phospho-L-homoserine <=> L-Threonine. O-Phospho-L-homoserine + H2O <=> L-Threonine + Orthophosphate (R01466, EC 4.2.3.1). Catalysed by threonine synthase: G8D99_14395.

Reaction sequence 9:
1) 3-Methyl-2-oxobutanoic acid + Acetyl-CoA <=> alpha-Isopropylmalate. alpha-Isopropylmalate + CoA <=> Acetyl-CoA + 3-Methyl-2-oxobutanoic acid + H2O (R01213, EC 2.3.3.13). Catalysed by 2-isopropylmalate synthase: leuA (G8D99_12960).
2) alpha-Isopropylmalate <=> (2R,3S)-3-Isopropylmalate. alpha-Isopropylmalate <=> 2-Isopropylmaleate + H2O (R03968, EC 4.2.1.33). Catalysed by 3-isopropylmalate/(R)-2-methylmalate dehydratase large subunit: leuC (G8D99_13285); 3-isopropylmalate/(R)-2-methylmalate dehydratase small subunit: leuD (G8D99_13280). Then: (2R,3S)-3-Isopropylmalate <=> 2-Isopropylmaleate + H2O (R04001, EC 4.2.1.33). Catalysed by 3-isopropylmalate/(R)-2-methylmalate dehydratase large subunit: leuC; 3-isopropylmalate/(R)-2-methylmalate dehydratase small subunit: leuD.
3) (2R,3S)-3-Isopropylmalate => 4-Methyl-2-oxopentanoate. (2R,3S)-3-Isopropylmalate + NAD+ <=> (2S)-2-Isopropyl-3-oxosuccinate + NADH + H+ (R04426, EC 1.1.1.85). Catalysed by 3-isopropylmalate dehydrogenase: leuB (G8D99_13270). Then: 4-Methyl-2-oxopentanoate + CO2 <=> (2S)-2-Isopropyl-3-oxosuccinate (R01652). Non-enzymatic.

Reaction sequence 10:
1) D-Glucose 1-phosphate <=> dTDP-glucose. dTTP + D-Glucose 1-phosphate <=> Diphosphate + dTDP-glucose (R02328, EC 2.7.7.24). Catalysed by glucose-1-phosphate thymidylyltransferase: rfbA (G8D99_15040).
2) dTDP-glucose <=> dTDP-4-oxo-6-deoxy-D-glucose. dTDP-glucose <=> dTDP-4-oxo-6-deoxy-D-glucose + H2O (R06513, EC 4.2.1.46). Catalysed by dTDP-glucose 4,6-dehydratase: rfbB (G8D99_15050).
3) dTDP-4-oxo-6-deoxy-D-glucose <=> dTDP-4-dehydro-beta-L-rhamnose (R06514, EC 5.1.3.13). Catalysed by dTDP-4-dehydrorhamnose 3,5-epimerase: rfbC (G8D99_15035).
4) dTDP-4-dehydro-beta-L-rhamnose <=> dTDP-L-rhamnose. dTDP-L-rhamnose + NADP+ <=> dTDP-4-dehydro-beta-L-rhamnose + NADPH + H+ (R02777, EC 1.1.1.133). Catalysed by dTDP-4-dehydrorhamnose reductase: rfbD (G8D99_15045).

Reaction sequence 11:
1) Chorismate <=> Prephenate (R01715, EC 5.4.99.5). Catalysed by chorismate mutase / prephenate dehydratase: pheA (G8D99_10455).
2) Prephenate <=> Phenylpyruvate. Prephenate <=> Phenylpyruvate + H2O + CO2 (R01373, EC 4.2.1.51). Catalysed by chorismate mutase / prephenate dehydratase: pheA.
3) Phenylpyruvate <=> L-Phenylalanine. L-Phenylalanine + 2-Oxoglutarate <=> Phenylpyruvate + L-Glutamate (R00694, EC 2.6.1.1, 2.6.1.57, 2.6.1.9). Catalysed by aspartate aminotransferase: G8D99_09965; histidinol-phosphate aminotransferase: G8D99_12110; aromatic-amino-acid transaminase: G8D99_07690.

Reaction sequence 12:
1) Chorismate <=> Prephenate. Reaction R01715 (pheA), as in step 1 of reaction sequence 11.
2) Prephenate <=> L-Arogenate. Oxaloacetate + L-Arogenate <=> L-Aspartate + Prephenate (R01731, EC 2.6.1.57). Catalysed by aromatic-amino-acid transaminase: G8D99_07690.
3) L-Arogenate <=> L-Tyrosine. L-Arogenate + NAD+ <=> L-Tyrosine + CO2 + NADH + H+ (R00732, EC 1.3.1.43). Catalysed by cyclohexadieny/prephenate dehydrogenase / 3-phosphoshikimate 1-carboxyvinyltransferase: G8D99_10450.

Reaction sequence 13:
1) L-Serine <=> O-Acetyl-L-serine. L-Serine + Acetyl-CoA <=> O-Acetyl-L-serine + CoA (R00586, EC 2.3.1.30). Catalysed by serine O-acetyltransferase: G8D99_04855, G8D99_05285, cysE (G8D99_09450).
2) O-Acetyl-L-serine + Hydrogen sulfide <=> L-Cysteine. O-Acetyl-L-serine + Hydrogen sulfide <=> L-Cysteine + Acetate (R00897, EC 2.5.1.47). Catalysed by cysteine synthase: cysK (G8D99_08675).

Reaction sequence 14 (genes listed for only part of it):
1) GTP <=> 2,5-Diamino-6-(5-phospho-D-ribosylamino)pyrimidin-4(3H)-one. GTP + 4 H2O <=> Formate + 2,5-Diamino-6-(5-phospho-D-ribosylamino)pyrimidin-4(3H)-one + 2 Orthophosphate (R00425, EC 3.5.4.25). Catalysed by GTP cyclohydrolase II: ribA (G8D99_01735); 3,4-dihydroxy 2-butanone 4-phosphate synthase / GTP cyclohydrolase II: ribB (G8D99_00440).
2) 2,5-Diamino-6-(5-phospho-D-ribosylamino)pyrimidin-4(3H)-one <=> 5-Amino-6-(5'-phosphoribosylamino)uracil. 2,5-Diamino-6-(5-phospho-D-ribosylamino)pyrimidin-4(3H)-one + H2O <=> 5-Amino-6-(5'-phosphoribosylamino)uracil + Ammonia (R03459, EC 3.5.4.26). Catalysed by diaminohydroxyphosphoribosylaminopyrimidine deaminase / 5-amino-6-(5-phosphoribosylamino)uracil reductase: ribD (G8D99_14470).
3) 5-Amino-6-(5'-phosphoribosylamino)uracil <=> 5-Amino-6-(5'-phospho-D-ribitylamino)uracil. 5-Amino-6-(5'-phospho-D-ribitylamino)uracil + NADP+ <=> 5-Amino-6-(5'-phosphoribosylamino)uracil + NADPH + H+ (R03458, EC 1.1.1.193). Catalysed by diaminohydroxyphosphoribosylaminopyrimidine deaminase / 5-amino-6-(5-phosphoribosylamino)uracil reductase: ribD.
4) 5-Amino-6-(5'-phospho-D-ribitylamino)uracil <=> 5-Amino-6-(1-D-ribitylamino)uracil. Reaction R07280. No gene is listed for this step.
5) New starting compound: D-Ribulose 5-phosphate <=> L-3,4-Dihydroxybutan-2-one 4-phosphate. D-Ribulose 5-phosphate <=> L-3,4-Dihydroxybutan-2-one 4-phosphate + Formate (R07281, EC 4.1.99.12). Catalysed by 3,4-dihydroxy 2-butanone 4-phosphate synthase / GTP cyclohydrolase II: ribB.
6) 5-Amino-6-(1-D-ribitylamino)uracil + L-3,4-Dihydroxybutan-2-one 4-phosphate <=> 6,7-Dimethyl-8-(D-ribityl)lumazine. 5-Amino-6-(1-D-ribitylamino)uracil + L-3,4-Dihydroxybutan-2-one 4-phosphate <=> 6,7-Dimethyl-8-(D-ribityl)lumazine + 2 H2O + Orthophosphate (R04457, EC 2.5.1.78). Catalysed by 6,7-dimethyl-8-ribityllumazine synthase: ribE (G8D99_00435).
7) 6,7-Dimethyl-8-(D-ribityl)lumazine <=> Riboflavin. 2 6,7-Dimethyl-8-(D-ribityl)lumazine <=> Riboflavin + 5-Amino-6-(1-D-ribitylamino)uracil (R00066, EC 2.5.1.9). Catalysed by riboflavin synthase: G8D99_01375, G8D99_14460.
8) Riboflavin <=> FMN. ATP + Riboflavin <=> ADP + FMN (R00549, EC 2.7.1.26). Catalysed by riboflavin kinase / FMN adenylyltransferase: ribF (G8D99_00240).
9) FMN <=> FAD. ATP + FMN <=> Diphosphate + FAD (R00161, EC 2.7.7.2). Catalysed by riboflavin kinase / FMN adenylyltransferase: ribF.

Reaction sequence 15 (genes listed for only part of it):
1) Chorismate <=> 4-Hydroxybenzoate. 4-Hydroxybenzoate + Pyruvate <=> Chorismate (R01302, EC 4.1.3.40). Catalysed by chorismate lyase: G8D99_04410.
2) 4-Hydroxybenzoate + all-trans-Polyprenyl diphosphate <=> 4-Hydroxy-3-polyprenylbenzoate. all-trans-Polyprenyl diphosphate + 4-Hydroxybenzoate <=> 4-Hydroxy-3-polyprenylbenzoate + Diphosphate (R05000, EC 2.5.1.39). Catalysed by 4-hydroxybenzoate polyprenyltransferase: ubiA (G8D99_04415).
3) 4-Hydroxy-3-polyprenylbenzoate <=> 2-Polyprenylphenol. Reaction R04985. No gene is listed for this step.
4) 2-Polyprenylphenol <=> 2-Polyprenyl-6-hydroxyphenol. 2-Polyprenylphenol + NADPH + H+ + Oxygen <=> 2-Polyprenyl-6-hydroxyphenol + NADP+ + H2O (R08768, EC 1.14.13.240). Catalysed by 2-polyprenylphenol 6-hydroxylase: G8D99_10790.
5) 2-Polyprenyl-6-hydroxyphenol <=> 2-Polyprenyl-6-methoxyphenol. 2-Polyprenyl-6-hydroxyphenol + S-Adenosyl-L-methionine <=> 2-Polyprenyl-6-methoxyphenol + S-Adenosyl-L-homocysteine (R08769, EC 2.1.1.222). Catalysed by 2-polyprenyl-6-hydroxyphenyl methylase / 3-demethylubiquinone-9 3-methyltransferase: ubiG (G8D99_15190).
6) 2-Polyprenyl-6-methoxyphenol <=> 2-Methoxy-6-all-trans-polyprenyl-1,4-benzoquinol. 2-Polyprenyl-6-methoxyphenol + Oxygen <=> 2-Methoxy-6-all-trans-polyprenyl-1,4-benzoquinol + H2O (R12658, EC 1.14.13.-). Catalysed by 2-octaprenyl-6-methoxyphenol hydroxylase: ubiH (G8D99_10795).
7) 2-Methoxy-6-all-trans-polyprenyl-1,4-benzoquinol <=> 5-Methoxy-2-methyl-3-(all-trans-polyprenyl)benzene-1,4-diol. S-Adenosyl-L-methionine + 2-Methoxy-6-all-trans-polyprenyl-1,4-benzoquinol <=> S-Adenosyl-L-homocysteine + 5-Methoxy-2-methyl-3-(all-trans-polyprenyl)benzene-1,4-diol (R09737, EC 2.1.1.201). Catalysed by demethylmenaquinone methyltransferase / 2-methoxy-6-polyprenyl-1,4-benzoquinol methylase: ubiE (G8D99_01445).
8) 5-Methoxy-2-methyl-3-(all-trans-polyprenyl)benzene-1,4-diol <=> 3-Demethylubiquinol. 5-Methoxy-2-methyl-3-(all-trans-polyprenyl)benzene-1,4-diol + Reduced acceptor + Oxygen <=> 3-Demethylubiquinol + Acceptor + H2O (R12067, EC 1.14.99.60). Catalysed by 3-demethoxyubiquinol 3-hydroxylase: coq7 (G8D99_05825).
9) 3-Demethylubiquinol <=> Ubiquinol. S-Adenosyl-L-methionine + 3-Demethylubiquinol <=> S-Adenosyl-L-homocysteine + Ubiquinol (R12657, EC 2.1.1.64). Catalysed by 2-polyprenyl-6-hydroxyphenyl methylase / 3-demethylubiquinone-9 3-methyltransferase: ubiG.

Reaction sequence 16 (genes listed for only part of it):
1) D-Glyceraldehyde 3-phosphate + Pyruvate <=> 1-Deoxy-D-xylulose 5-phosphate. Pyruvate + D-Glyceraldehyde 3-phosphate <=> 1-Deoxy-D-xylulose 5-phosphate + CO2 (R05636, EC 2.2.1.7). Catalysed by 1-deoxy-D-xylulose-5-phosphate synthase: dxs (G8D99_01740).
2) 1-Deoxy-D-xylulose 5-phosphate <=> 2-C-Methyl-D-erythritol 4-phosphate. 2-C-Methyl-D-erythritol 4-phosphate + NADP+ <=> 1-Deoxy-D-xylulose 5-phosphate + NADPH + H+ (R05688, EC 1.1.1.267). Catalysed by 1-deoxy-D-xylulose-5-phosphate reductoisomerase: G8D99_07075.
3) 2-C-Methyl-D-erythritol 4-phosphate <=> 4-(Cytidine 5'-diphospho)-2-C-methyl-D-erythritol. 2-C-Methyl-D-erythritol 4-phosphate + CTP <=> 4-(Cytidine 5'-diphospho)-2-C-methyl-D-erythritol + Diphosphate (R05633, EC 2.7.7.60). Catalysed by 2-C-methyl-D-erythritol 4-phosphate cytidylyltransferase: G8D99_06845.
4) 4-(Cytidine 5'-diphospho)-2-C-methyl-D-erythritol <=> 2-Phospho-4-(cytidine 5'-diphospho)-2-C-methyl-D-erythritol. 4-(Cytidine 5'-diphospho)-2-C-methyl-D-erythritol + ATP <=> 2-Phospho-4-(cytidine 5'-diphospho)-2-C-methyl-D-erythritol + ADP (R05634, EC 2.7.1.148). Catalysed by 4-diphosphocytidyl-2-C-methyl-D-erythritol kinase: ispE (G8D99_11195).
5) 2-Phospho-4-(cytidine 5'-diphospho)-2-C-methyl-D-erythritol <=> 2-C-Methyl-D-erythritol 2,4-cyclodiphosphate. 2-Phospho-4-(cytidine 5'-diphospho)-2-C-methyl-D-erythritol <=> 2-C-Methyl-D-erythritol 2,4-cyclodiphosphate + CMP (R05637, EC 4.6.1.12). Catalysed by 2-C-methyl-D-erythritol 2,4-cyclodiphosphate synthase: ispF (G8D99_09130).
6) 2-C-Methyl-D-erythritol 2,4-cyclodiphosphate <=> 1-Hydroxy-2-methyl-2-butenyl 4-diphosphate. 2-C-Methyl-D-erythritol 2,4-cyclodiphosphate + 2 Reduced ferredoxin <=> 1-Hydroxy-2-methyl-2-butenyl 4-diphosphate + H2O + 2 Oxidized ferredoxin (R08689, EC 1.17.7.1). Catalysed by (E)-4-hydroxy-3-methylbut-2-enyl-diphosphate synthase: ispG (G8D99_02500). Alternatively: 1-Hydroxy-2-methyl-2-butenyl 4-diphosphate + H2O + Oxidized flavodoxin <=> 2-C-Methyl-D-erythritol 2,4-cyclodiphosphate + Reduced flavodoxin (R10859, EC 1.17.7.3). Catalysed by (E)-4-hydroxy-3-methylbut-2-enyl-diphosphate synthase: ispG.
7) 1-Hydroxy-2-methyl-2-butenyl 4-diphosphate <=> Isopentenyl diphosphate. 1-Hydroxy-2-methyl-2-butenyl 4-diphosphate + 2 Reduced ferredoxin + 2 H+ <=> Isopentenyl diphosphate + 2 Oxidized ferredoxin + H2O (R05884, EC 1.17.7.4). Catalysed by 4-hydroxy-3-methylbut-2-en-1-yl diphosphate reductase: ispH (G8D99_13810).
8) Isopentenyl diphosphate <=> Dimethylallyl diphosphate. Reaction R01123. No gene is listed for this step.

Reaction sequence 17 (genes listed for only part of it):
1) L-Aspartate <=> 4-Phospho-L-aspartate. Reaction R00480 (G8D99_05200), as in step 1 of reaction sequence 8.
2) 4-Phospho-L-aspartate <=> L-Aspartate 4-semialdehyde. Reaction R02291 (asd), as in step 2 of reaction sequence 8.
3) L-Aspartate 4-semialdehyde <=> (2S,4S)-4-Hydroxy-2,3,4,5-tetrahydrodipicolinate. L-Aspartate 4-semialdehyde + Pyruvate <=> (2S,4S)-4-Hydroxy-2,3,4,5-tetrahydrodipicolinate + H2O (R10147, EC 4.3.3.7). Catalysed by 4-hydroxy-tetrahydrodipicolinate synthase: G8D99_00390.
4) (2S,4S)-4-Hydroxy-2,3,4,5-tetrahydrodipicolinate <=> 2,3,4,5-Tetrahydrodipicolinate. 2,3,4,5-Tetrahydrodipicolinate + NAD+ + H2O <=> (2S,4S)-4-Hydroxy-2,3,4,5-tetrahydrodipicolinate + NADH + H+ (R04198, EC 1.17.1.8). Catalysed by 4-hydroxy-tetrahydrodipicolinate reductase: dapB (G8D99_00305). Alternatively: 2,3,4,5-Tetrahydrodipicolinate + NADP+ + H2O <=> (2S,4S)-4-Hydroxy-2,3,4,5-tetrahydrodipicolinate + NADPH + H+ (R04199, EC 1.17.1.8). Catalysed by 4-hydroxy-tetrahydrodipicolinate reductase: dapB.
5) 2,3,4,5-Tetrahydrodipicolinate <=> LL-2,6-Diaminoheptanedioate. Reaction R07613. No gene is listed for this step.
6) LL-2,6-Diaminoheptanedioate <=> meso-2,6-Diaminoheptanedioate (R02735, EC 5.1.1.7). Catalysed by diaminopimelate epimerase: dapF (G8D99_04500).
7) meso-2,6-Diaminoheptanedioate <=> L-Lysine. meso-2,6-Diaminoheptanedioate <=> L-Lysine + CO2 (R00451, EC 4.1.1.20). Catalysed by diaminopimelate decarboxylase: lysA (G8D99_04495).

Reaction sequence 18 (genes listed for only part of it):
1) Ammonia <=> L-Glutamine. ATP + L-Glutamate + Ammonia <=> ADP + Orthophosphate + L-Glutamine (R00253, EC 6.3.1.2). Catalysed by glutamine synthetase: glnA (G8D99_04400).
2) L-Glutamine <=> Carbamoyl phosphate. 2 ATP + L-Glutamine + HCO3- + H2O <=> 2 ADP + Orthophosphate + L-Glutamate + Carbamoyl phosphate (R00575, EC 6.3.5.5). Catalysed by carbamoyl-phosphate synthase large subunit: carB (G8D99_04125); carbamoyl-phosphate synthase small subunit: carA (G8D99_04130).
3) Carbamoyl phosphate <=> L-Citrulline. Carbamoyl phosphate + L-Ornithine <=> Orthophosphate + L-Citrulline (R01398, EC 2.1.3.3). Catalysed by ornithine carbamoyltransferase: argF (G8D99_07015).
4) L-Citrulline <=> N-(L-Arginino)succinate. ATP + L-Citrulline + L-Aspartate <=> AMP + Diphosphate + N-(L-Arginino)succinate (R01954, EC 6.3.4.5). Catalysed by argininosuccinate synthase: argG (G8D99_04620).
5) N-(L-Arginino)succinate <=> L-Arginine. N-(L-Arginino)succinate <=> Fumarate + L-Arginine (R01086, EC 4.3.2.1). Catalysed by argininosuccinate lyase: argH (G8D99_14295).
6) L-Arginine <=> CO2 + Ammonia. Reaction R13308. No gene is listed for this step.

Reaction sequence 19 (genes listed for only part of it):
1) L-Valine <=> 3-Methyl-2-oxobutanoic acid. Reaction R01214 (G8D99_02595), as in step 5 of reaction sequence 1.
2) 3-Methyl-2-oxobutanoic acid <=> 2-Dehydropantoate. 5,10-Methylenetetrahydrofolate + 3-Methyl-2-oxobutanoic acid + H2O <=> Tetrahydrofolate + 2-Dehydropantoate (R01226, EC 2.1.2.11). Catalysed by 3-methyl-2-oxobutanoate hydroxymethyltransferase: panB (G8D99_12725).
3) 2-Dehydropantoate <=> (R)-Pantoate. Reaction R02472. No gene is listed for this step.
4) New starting compound: L-Aspartate <=> beta-Alanine. L-Aspartate <=> beta-Alanine + CO2 (R00489, EC 4.1.1.11). Catalysed by aspartate 1-decarboxylase: G8D99_11235.
5) (R)-Pantoate + beta-Alanine <=> Pantothenate. ATP + (R)-Pantoate + beta-Alanine <=> AMP + Diphosphate + Pantothenate (R02473, EC 6.3.2.1). Catalysed by pantoate--beta-alanine ligase: G8D99_12720.

Reaction sequence 20 (genes listed for only part of it):
1) Dimethylallyl diphosphate + Isopentenyl diphosphate <=> Geranyl diphosphate. Dimethylallyl diphosphate + Isopentenyl diphosphate <=> Diphosphate + Geranyl diphosphate (R01658, EC 2.5.1.1). Catalysed by farnesyl diphosphate synthase: G8D99_03935.
2) Geranyl diphosphate + Isopentenyl diphosphate <=> trans,trans-Farnesyl diphosphate. Geranyl diphosphate + Isopentenyl diphosphate <=> Diphosphate + trans,trans-Farnesyl diphosphate (R02003, EC 2.5.1.10). Catalysed by farnesyl diphosphate synthase: G8D99_03935.
3) trans,trans-Farnesyl diphosphate + Isopentenyl diphosphate <=> Geranylgeranyl diphosphate. Reaction R02061. No gene is listed for this step.

Further reactions:
* 3-Oxo-OPC8-CoA <=> OPC6-CoA. OPC6-CoA + Acetyl-CoA <=> CoA + 3-Oxo-OPC8-CoA (R07891, EC 2.3.1.16). Catalysed by acetyl-CoA acyltransferase: fadA (G8D99_14060).
* 3-Oxo-OPC6-CoA <=> OPC4-CoA. OPC4-CoA + Acetyl-CoA <=> CoA + 3-Oxo-OPC6-CoA (R07895, EC 2.3.1.16). Catalysed by acetyl-CoA acyltransferase: fadA.
* 3-Oxo-OPC4-CoA <=> (+)-7-Isojasmonic acid CoA. (+)-7-Isojasmonic acid CoA + Acetyl-CoA <=> CoA + 3-Oxo-OPC4-CoA (R07899, EC 2.3.1.16). Catalysed by acetyl-CoA acyltransferase: fadA.
* Acetyl-CoA <=> Acetoacetyl-CoA. 2 Acetyl-CoA <=> CoA + Acetoacetyl-CoA (R00238, EC 2.3.1.16, 2.3.1.9). Catalysed by acetyl-CoA C-acetyltransferase: G8D99_02790, G8D99_08660, G8D99_09295, G8D99_12330; acetyl-CoA acyltransferase: fadA.
* 2-Phosphoglycolate <=> Glycolate. 2-Phosphoglycolate + H2O <=> Glycolate + Orthophosphate (R01334, EC 3.1.3.18). Catalysed by phosphoglycolate phosphatase: G8D99_11970, G8D99_13415, gph (G8D99_14230).
* Hydrogen peroxide <=> Oxygen. 2 Hydrogen peroxide <=> Oxygen + 2 H2O (R00009, EC 1.11.1.6). Catalysed by catalase: katE (G8D99_08590).
* Glycine <=> L-Serine. 5,10-Methylenetetrahydrofolate + Glycine + H2O <=> Tetrahydrofolate + L-Serine (R00945, EC 2.1.2.1). Catalysed by glycine hydroxymethyltransferase: G8D99_04880.
* Hydroxypyruvate <=> D-Glycerate. D-Glycerate + NAD+ <=> Hydroxypyruvate + NADH + H+ (R01388, EC 1.1.1.29, 1.1.1.81). Catalysed by glycerate dehydrogenase: G8D99_08150, G8D99_13515; glyoxylate/hydroxypyruvate/2-ketogluconate reductase: G8D99_05440.
* Hydroxypyruvate <=> D-Glycerate. D-Glycerate + NADP+ <=> Hydroxypyruvate + NADPH + H+ (R01392, EC 1.1.1.79, 1.1.1.81). Catalysed by glyoxylate/hydroxypyruvate/2-ketogluconate reductase: G8D99_05440.
* Glycine <=> Ammonia. Glycine + Tetrahydrofolate + NAD+ <=> 5,10-Methylenetetrahydrofolate + Ammonia + CO2 + NADH + H+ (R01221, EC 1.4.1.27). Catalysed by dihydrolipoyl dehydrogenase: G8D99_02230, lpdA (G8D99_11025); glycine cleavage system H protein: gcvH (G8D99_07715).
* Demethylmenaquinol <=> Menaquinol. Demethylmenaquinol + S-Adenosyl-L-methionine <=> Menaquinol + S-Adenosyl-L-homocysteine (R09736, EC 2.1.1.163). Catalysed by demethylmenaquinone methyltransferase / 2-methoxy-6-polyprenyl-1,4-benzoquinol methylase: ubiE.
* D-Mannose 6-phosphate <=> D-Mannose 1-phosphate (R01818, EC 5.4.2.8). Catalysed by phosphomannomutase: G8D99_14975; phosphomannomutase / phosphoglucomutase: G8D99_11830.
* Anthraniloyl-CoA <=> 2-Methylquinolin-4-ol. Anthraniloyl-CoA + 2 Malonyl-CoA <=> 2-Methylquinolin-4-ol + 3 CO2 + 3 CoA (R12049, EC 2.3.1.-). Catalysed by acyl carrier protein: acpP (G8D99_03155).
* Indoleglycerol phosphate <=> Indole. Indoleglycerol phosphate <=> Indole + D-Glyceraldehyde 3-phosphate (R02340, EC 4.2.1.20). Catalysed by tryptophan synthase alpha chain: G8D99_12280; tryptophan synthase beta chain: trpB.
* L-Methionine <=> S-Adenosyl-L-methionine. Orthophosphate + Diphosphate + S-Adenosyl-L-methionine <=> ATP + L-Methionine + H2O (R00177, EC 2.5.1.6). Catalysed by S-adenosylmethionine synthetase: G8D99_06630.
* L-Arogenate <=> L-Phenylalanine. L-Arogenate <=> L-Phenylalanine + H2O + CO2 (R00691, EC 4.2.1.51). Catalysed by chorismate mutase / prephenate dehydratase: pheA.
* Cadaverine => N-Hydroxycadaverine. Cadaverine + FADH2 + Oxygen <=> N-Hydroxycadaverine + FAD + H2O (R13598, EC 1.14.13.-). Catalysed by putrescine/cadaverine/1,3-diaminopropane N-hydroxylase: G8D99_09005.
* L-Glutamate + L-Cysteine => gamma-L-Glutamyl-L-cysteine. ATP + L-Glutamate + L-Cysteine <=> ADP + Orthophosphate + gamma-L-Glutamyl-L-cysteine (R00894, EC 6.3.2.2). Catalysed by glutamate---cysteine ligase: G8D99_00580.

The pathway described above: Biosynthesis of secondary metabolites - Acinetobacter lanii
KEGG pathway alj01110
Class: Pathway map
